One subsystem of 180_genome (pavan-kumar-s/community_modelling), a genome-scale metabolic model of an organism or community that the file does not name: 9 reactions and 10 genes.

1. L-Glutamine amidohydrolase, EC 6.3.5.5, 2.7.2.9
   H2O + L-Glutamine → NH3 + L-Glutamate  (cytosol)
   Genes: (NODE_1_510866_514030 and NODE_1_509796_510851) or NODE_1_2073589_2075343

2. N2-Acetyl-L-ornithine:2-oxoglutarate aminotransferase, EC 2.6.1.11, 2.6.1.69
   2-Oxoglutarate + N-Acetylornithine ⇌ L-Glutamate + 2-Acetamido-5-oxopentanoate  (cytosol)
   Genes: NODE_1_2156314_2157486

3. N-acetyl-L-glutamate-5-semialdehyde:NADP+ 5-oxidoreductase (phosphrylating), EC 1.2.1.38
   Phosphate + NADP + 2-Acetamido-5-oxopentanoate ⇌ H+ + NADPH + n-acetylglutamyl-phosphate  (cytosol)
   Genes: NODE_1_2151494_2152507

4. ATP:N-acetyl-L-glutamate 5-phosphotransferase, EC 2.7.2.8
   ATP + N-Acetyl-L-glutamate ⇌ ADP + n-acetylglutamyl-phosphate  (cytosol)
   Genes: NODE_1_2155346_2156185

5. hydrogen-carbonate:L-glutamine amido-ligase (ADP-forming, carbamate-phosphorylating), EC 6.3.5.5, 2.7.2.9
   H2O + 2 ATP + L-Glutamine + H2CO3 → Phosphate + 2 H+ + 2 ADP + L-Glutamate + Carbamoylphosphate  (cytosol)
   Genes: NODE_1_510866_514030 and NODE_1_509796_510851

6. Carbamoyl-phosphate:L-ornithine carbamoyltransferase, EC 2.1.3.3
   Carbamoylphosphate + Ornithine ⇌ Phosphate + H+ + Citrulline  (cytosol)
   Genes: NODE_1_1707382_1706441 and NODE_1_13382_14302

7. L-Citrulline:L-aspartate ligase (AMP-forming), EC 6.3.4.5
   ATP + L-Aspartate + Citrulline → PPi + 2 H+ + AMP + L-Argininosuccinate  (cytosol)
   Genes: NODE_1_2151304_2150108

8. 2-(Nomega-L-arginino)succinate arginine-lyase (fumarate-forming), EC 4.3.2.1
   L-Argininosuccinate ⇌ L-Arginine + Fumarate  (cytosol)
   Genes: NODE_1_2149992_2148625

9. rxn07456, EC 6.3.5.5, 2.7.2.9
   NH3 + 2 ATP + H2CO3 → Phosphate + 2 H+ + 2 ADP + Carbamoylphosphate  (cytosol)
   Genes: NODE_1_510866_514030 and NODE_1_509796_510851

Genes: NODE_1_510866_514030, NODE_1_509796_510851, NODE_1_2073589_2075343, NODE_1_2149992_2148625, NODE_1_1707382_1706441, NODE_1_13382_14302, NODE_1_2151304_2150108, NODE_1_2156314_2157486, NODE_1_2155346_2156185, NODE_1_2151494_2152507

Subsystem: L-arginine biosynthesis IV (archaebacteria)